One subsystem of AGORA 1.03 Campylobacter upsaliensis JV21, a genome-scale metabolic model of Campylobacter upsaliensis JV21: 18 reactions and 4 genes.

1. Hydrolysis of L-alanyl-L-aspartate
   L-alanyl-L-aspartate + H2O ⇌ L-alanine + L-aspartate(1-)  (cytosol)
   Genes: 888826.3.peg.223 or 888826.3.peg.249 or 888826.3.peg.510 or 888826.3.peg.510 or 888826.3.peg.770

2. Hydrolysis of L-alanyl-L-glutamine
   L-alanyl-L-glutamine + H2O ⇌ L-alanine + L-glutamine  (cytosol)
   Genes: 888826.3.peg.223 or 888826.3.peg.249 or 888826.3.peg.510 or 888826.3.peg.510 or 888826.3.peg.770

3. Hydrolysis of L-alanyl-L-glutamate
   L-alanyl-L-glutamate + H2O ⇌ L-alanine + L-glutamate(1-)  (cytosol)
   Genes: 888826.3.peg.223 or 888826.3.peg.249 or 888826.3.peg.510 or 888826.3.peg.510 or 888826.3.peg.770

4. Hydrolysis of L-alanylglycine
   L-alanylglycine + H2O ⇌ L-alanine + Glycine  (cytosol)
   Genes: 888826.3.peg.223 or 888826.3.peg.249 or 888826.3.peg.510 or 888826.3.peg.510 or 888826.3.peg.770

5. Hydrolysis of L-alanyl-L-histidine
   L-alanyl-L-histidine + H2O ⇌ L-alanine + L-histidine  (cytosol)
   Genes: 888826.3.peg.223 or 888826.3.peg.249 or 888826.3.peg.510 or 888826.3.peg.510 or 888826.3.peg.770

6. Hydrolysis of L-alanyl-L-leucine
   L-alanyl-L-leucine + H2O ⇌ L-alanine + L-leucine  (cytosol)
   Genes: 888826.3.peg.223 or 888826.3.peg.249 or 888826.3.peg.510 or 888826.3.peg.510 or 888826.3.peg.770

7. Hydrolysis of L-alanyl-L-threonine
   L-alanyl-L-threonine + H2O ⇌ L-alanine + L-threonine  (cytosol)
   Genes: 888826.3.peg.223 or 888826.3.peg.249 or 888826.3.peg.510 or 888826.3.peg.510 or 888826.3.peg.770

8. Hydrolysis of L-methionyl-L-alanine
   H2O + L-methionyl-L-alanine ⇌ L-alanine + L-methionine  (cytosol)
   Genes: 888826.3.peg.223 or 888826.3.peg.249 or 888826.3.peg.510 or 888826.3.peg.510 or 888826.3.peg.770

9. Hydrolysis of Glycyl-L-methionine
   Glycyl-L-methionine + H2O ⇌ Glycine + L-methionine  (cytosol)
   Genes: 888826.3.peg.223 or 888826.3.peg.249 or 888826.3.peg.510 or 888826.3.peg.510 or 888826.3.peg.770

10. Hydrolysis of Glycyl-L-asparagine
   Glycyl-L-asparagine + H2O ⇌ L-asparagine + Glycine  (cytosol)
   Genes: 888826.3.peg.223 or 888826.3.peg.249 or 888826.3.peg.510 or 888826.3.peg.510 or 888826.3.peg.770

11. Hydrolysis of Glycyl-L-aspartate
   Glycyl-L-aspartate + H2O ⇌ L-aspartate(1-) + Glycine  (cytosol)
   Genes: 888826.3.peg.223 or 888826.3.peg.249 or 888826.3.peg.510 or 888826.3.peg.510 or 888826.3.peg.770

12. Hydrolysis of Glycyl-L-glutamine
   Glycyl-L-glutamine + H2O ⇌ L-glutamine + Glycine  (cytosol)
   Genes: 888826.3.peg.223 or 888826.3.peg.249 or 888826.3.peg.510 or 888826.3.peg.510 or 888826.3.peg.770

13. Hydrolysis of Glycyl-L-glutamate
   Glycyl-L-glutamate + H2O ⇌ L-glutamate(1-) + Glycine  (cytosol)
   Genes: 888826.3.peg.223 or 888826.3.peg.249 or 888826.3.peg.510 or 888826.3.peg.510 or 888826.3.peg.770

14. Hydrolysis of Glycylleucine, EC 3.4.11.2
   Glycylleucine + H2O ⇌ Glycine + L-leucine  (cytosol)
   Genes: 888826.3.peg.223 or 888826.3.peg.249 or 888826.3.peg.510 or 888826.3.peg.510 or 888826.3.peg.770

15. Hydrolysis of Glycylphenylalanine, EC 3.4.11.2, 3.4.13
   Glycylphenylalanine + H2O ⇌ Glycine + L-phenylalanine  (cytosol)
   Genes: 888826.3.peg.223 or 888826.3.peg.249 or 888826.3.peg.510 or 888826.3.peg.510 or 888826.3.peg.770

16. Hydrolysis of Prolylglycine, EC 3.4.13.18
   Glycylproline + H2O ⇌ Glycine + L-proline  (cytosol)
   Genes: 888826.3.peg.223 or 888826.3.peg.249 or 888826.3.peg.510 or 888826.3.peg.510 or 888826.3.peg.770

17. Hydrolysis of Glycyl-L-tyrosine
   Glycyl-L-tyrosine + H2O ⇌ Glycine + L-tyrosine  (cytosol)
   Genes: 888826.3.peg.223 or 888826.3.peg.249 or 888826.3.peg.510 or 888826.3.peg.510 or 888826.3.peg.770

18. Gly-Cys aminopeptidase
   Gly-Cys + H2O → L-cysteine + Glycine  (cytosol)
   Genes: 888826.3.peg.223 or 888826.3.peg.249 or 888826.3.peg.510 or 888826.3.peg.510 or 888826.3.peg.770

Subsystem: Peptide metabolism